One subsystem of EMBL GEMs Clostridium cocleatum DSM 1551, a genome-scale metabolic model of Clostridium cocleatum DSM 1551: 14 reactions and 7 genes.
The model file names no subsystems; reactions are grouped by the subsystem or pathway that their identifiers have in BiGG, VMH, KEGG or MetaCyc, so a group may be only a fragment of its pathway.

- Calcium [cytosol] + Sodium [periplasm] <=> Sodium [cytosol] + Calcium [periplasm]. Calcium / sodium antiporter (1:1), encoded by BMW96_RS01545.
- Cadmium [periplasm] => Cadmium [cytosol]. Cadmium (+2) transport in via permease (no H+), encoded by BMW96_RS05865 or BMW96_RS08390.
- H+ [cytosol] + 2 Chloride [periplasm] => 2 Chloride [cytosol] + H+ [periplasm]. Chloride transport out via proton antiport (2:1) (periplasm), encoded by BMW96_RS11155.
- Cu2+ [periplasm] => Cu2+ [cytosol]. Copper transport in via permease (no H+), encoded by BMW96_RS05865 or BMW96_RS08390.
- ATP [cytosol] + H2O [cytosol] + Magnesium [periplasm] => ADP [cytosol] + H+ [cytosol] + Magnesium [cytosol] + Phosphate [cytosol]. Magnesium (Mg+2) ABC transporter (ubtake, periplasm) (EC 3.6.3.2), encoded by BMW96_RS12245.
- Mn2+ [periplasm] => Mn2+ [cytosol]. Manganese transport in via permease (no H+), encoded by BMW96_RS05865 or BMW96_RS08390.
- Ammonium [periplasm] <=> Ammonium [cytosol]. Ammonia reversible transport (periplasm), spontaneous (no gene).
- H+ [periplasm] + Phosphate [periplasm] <=> H+ [cytosol] + Phosphate [cytosol]. Phosphate reversible transport via symport (periplasm), no gene assigned.
- ATP [cytosol] + H2O [cytosol] + Phosphate [periplasm] => ADP [cytosol] + H+ [cytosol] + 2 Phosphate [cytosol]. Phosphate transport via ABC system (uptake, periplasm) (EC 3.6.3.27), no gene assigned.
- H+ [periplasm] + Sulfate [periplasm] => H+ [cytosol] + Sulfate [cytosol]. Sulfate transport in via proton symport (periplasm to cytoplasm), encoded by BMW96_RS06970.
- ATP [cytosol] + Co2+ [cytosol] + H2O [cytosol] => ADP [cytosol] + H+ [cytosol] + Phosphate [cytosol] + Co2+ [periplasm]. Cobalt (Co+2) ABC transporter (periplasm), no gene assigned.
- Co2+ [periplasm] => Co2+ [cytosol]. Cobalt transport in via permease (no H+), encoded by BMW96_RS05865 or BMW96_RS08390.
- ATP [cytosol] + H2O [cytosol] + Zinc [cytosol] => ADP [cytosol] + H+ [cytosol] + Phosphate [cytosol] + Zinc [periplasm]. Zinc (Zn+2) ABC transporter, efflux (periplasm) (EC 3.6.3.5), encoded by BMW96_RS11870.
- Zinc [periplasm] => Zinc [cytosol]. Zinc transport in via permease (no H+), encoded by BMW96_RS05865 or BMW96_RS08390.

Subsystem: Inorganic Ion Transport and Metabolism